Nicotinate and nicotinamide metabolism in Escherichia coli str. K-12 substr. MG1655
Subsystem of Path2Models BMID000000140222, a genome-scale metabolic model of Escherichia coli str. K-12 substr. MG1655. It holds 19 reactions and 17 genes.
The model assigns no subsystems; reactions are grouped by the KEGG pathway of their KEGG reaction, so a group may be only a fragment of its pathway. Arrows are two-way because the pipeline did not curate directions.

reaction | equation | compartment | EC | gene rule | PMID
L-aspartate:oxygen oxidoreductase | H(+) + hydrogen peroxide + Iminoaspartate <=> dioxygen + L-aspartate(1-) | intracellular | 1.4.3.16 | nadB | -
L-aspartate:NADP+ oxidoreductase (deaminating) | H(+) + H(+) + Iminoaspartate + NADPH <=> L-aspartate(1-) + NADP(+) | intracellular | 1.4.1.21 | nadB | -
L-aspartate:NAD+ oxidoreductase (deaminating) | H(+) + H(+) + NADH(2-) + Iminoaspartate <=> L-aspartate(1-) + NAD(+) | intracellular | 1.4.1.21 | nadB | -
deamido-NAD+:ammonia ligase (AMP-forming) | H(+) + diphosphate(3-) + AMP + NAD(+) <=> NH4(+) + ATP + deamido-NAD(2-) | intracellular | 6.3.1.5, 6.3.5.1 | nadE | -
Deamino-NAD+ nucleotidohydrolase | H2O + deamido-NAD(2-) <=> 2 H(+) + AMP + nicotinate beta-D-ribonucleotide | intracellular | 3.6.1.22, 3.6.1.9 | nudC | -
Nicotinate-nucleotide:pyrophosphate phosphoribosyltransferase (carboxylating) | 2 H(+) + 5-phosphoribosyl diphosphate + quinolinate(2-) <=> diphosphate(3-) + CO(2) + nicotinate beta-D-ribonucleotide | intracellular | 2.4.2.19 | nadC | -
Nicotinate D-ribonucleotide phosphohydrolase | nicotinate beta-D-ribonucleotide + H2O <=> beta-D-ribosylnicotinate + phosphate | intracellular | 3.1.3.5 | ushA or yfbR or umpG or yjjG | -
Nicotinate D-ribonucleoside:orthophosphate ribosyltransferase | H(+) + nicotinate + alpha-D-ribose 1-phosphate(2-) <=> beta-D-ribosylnicotinate + phosphate | intracellular | 2.4.2.1 | deoD | -
ATP:nicotinamide-nucleotide adenylyltransferase | H(+) + nicotinate beta-D-ribonucleotide + ATP <=> diphosphate(3-) + deamido-NAD(2-) | intracellular | 2.7.7.1, 2.7.7.18 | nadD | -
Deamido-NAD+:L-glutamine amido-ligase (AMP-forming) | H2O + ATP + deamido-NAD(2-) + L-glutamine zwitterion <=> H(+) + diphosphate(3-) + AMP + NAD(+) + L-glutamate | intracellular | 6.3.1.5, 6.3.5.1 | nadE | -
NAD+ phosphohydrolase | H2O + NAD(+) <=> 2 H(+) + AMP + beta-nicotinamide D-ribonucleotide | intracellular | 3.6.1.22, 3.6.1.9, 6.5.1.2 | nudC | -
ATP:nicotinamide-nucleotide adenylyltransferase | H(+) + ATP + beta-nicotinamide D-ribonucleotide <=> diphosphate(3-) + NAD(+) | intracellular | 2.7.7.1, 2.7.7.18 | nadD | -
ATP:NAD+ 2'-phosphotransferase | H(+) + NADP(+) + ADP <=> ATP + NAD(+) | intracellular | 2.7.1.23 | nadK or pntB or pntA or sthA | -
NADPH:NAD+ oxidoreductase | NADPH + NAD(+) <=> NADH(2-) + NADP(+) | intracellular | 1.6.1.1, 1.6.1.2 | sthA or pntB or pntA or nadK | -
Nicotinate D-ribonucleotide:diphosphate phosphoribosyltransferase | H(+) + nicotinate + 5-phosphoribosyl diphosphate <=> diphosphate(3-) + nicotinate beta-D-ribonucleotide | intracellular | 2.4.2.11 | pncB | -
Nicotinamide ribonucleotide phosphohydrolase | H2O + beta-nicotinamide D-ribonucleotide <=> beta-nicotinamide D-riboside + phosphate | intracellular | 3.1.3.5 | ushA or yfbR or umpG or yjjG | -
N-Ribosylnicotinamide:orthophosphate ribosyltransferase | H(+) + nicotinamide + alpha-D-ribose 1-phosphate(2-) <=> beta-nicotinamide D-riboside + phosphate | intracellular | 2.4.2.1 | deoD | -
Nicotinamide amidohydrolase | H2O + nicotinamide <=> NH4(+) + nicotinate | intracellular | 3.5.1.19 | pncA | -
glycerone phosphate:iminosuccinate alkyltransferase (cyclizing) | Iminoaspartate + glycerone phosphate <=> 2 H2O + quinolinate(2-) + phosphate | intracellular | 2.5.1.72 | nadA | -

Genes: nudC, nadB, nadA, nadC, ushA, yfbR, umpG, yjjG, deoD, nadD, nadE, pncB, pncA, nadK, pntB, pntA, sthA